Path2Models BMID000000142822: Terpenoid backbone biosynthesis
Organism: Chlamydia trachomatis serovar A (strain A2497)
15 reactions and 18 genes.
The model assigns no subsystems; reactions are grouped by the KEGG pathway of their KEGG reaction, so a group may be only a fragment of its pathway. Arrows are two-way because the pipeline did not curate directions.

1. 1-Deoxy-D-xylulose-5-phosphate pyruvate-lyase (carboxylating) (MNXR1819_i), EC 2.2.1.7
   H(+) + pyruvate + D-glyceraldehyde 3-phosphate ⇌ CO(2) + 1-deoxy-D-xylulose 5-phosphate(2-)  (intracellular)
   Genes: CTO_0359 or MetaCyc_GJU4_350_MONOMER
   KEGG R05636

2. 1-Deoxy-D-xylulose-5-phosphate isomeroreductase (MNXR1818_i), EC 1.1.1.267
   H(+) + NADPH + 1-deoxy-D-xylulose 5-phosphate(2-) ⇌ 2-C-methyl-D-erythritol 4-phosphate(2-) + NADP(+)  (intracellular)
   Genes: CTO_0076 or MetaCyc_GJU4_75_MONOMER
   KEGG R05688

3. CTP: 2-C-Methyl-D-erythritol 4-phosphate cytidylyltransferase (MNXR3483_i), EC 2.7.7.60
   H(+) + diphosphate(3-) + 4-CDP-2-C-methyl-D-erythritol(2-) ⇌ H(+) + 2-C-methyl-D-erythritol 4-phosphate(2-) + CTP(3-)  (intracellular)
   Genes: CTO_0505 or MetaCyc_GJU4_490_MONOMER
   KEGG R05633

4. dimethyallyl diphosphate:NADP+ oxidoreductase (MNXR57608_i), EC 1.17.1.2
   Dimethylallyl diphosphate + H2O + NADP(+) ⇌ H(+) + NADPH + 1-hydroxy-2-methyl-2-(E)-butenyl 4-diphosphate  (intracellular)
   Genes: CTO_0937 or MetaCyc_GJU4_916_MONOMER
   KEGG R07219

5. (E)-4-hydroxy-3-methylbut-2-en-1-yl-diphosphate:oxidized ferredoxin oxidoreductase (hydrating) (MNXR57061_i), EC 1.17.7.1
   H(+) + 2-C-methyl-D-erythritol 2,4-cyclic diphosphate(2-) + 2 reduced ferredoxin ⇌ 2 oxidized ferredoxin + H2O + 1-hydroxy-2-methyl-2-(E)-butenyl 4-diphosphate  (intracellular)
   Genes: CTO_0061 or MetaCyc_GJU4_60_MONOMER
   KEGG R08689

6. R08210 (MNXR55241_i), EC 1.17.1.2
   Dimethylallyl diphosphate + H2O + NAD(+) ⇌ H(+) + NADH(2-) + 1-hydroxy-2-methyl-2-(E)-butenyl 4-diphosphate  (intracellular)
   Genes: CTO_0937
   KEGG R08210

7. isopentenyl-diphosphate:NAD(P)+ oxidoreductase (MNXR57060_i), EC 1.17.1.2
   H2O + NADP(+) + Isopentenyl diphosphate ⇌ H(+) + NADPH + 1-hydroxy-2-methyl-2-(E)-butenyl 4-diphosphate  (intracellular)
   Genes: CTO_0937 or MetaCyc_GJU4_916_MONOMER
   KEGG R05884

8. isopentenyl-diphosphate:NAD+ oxidoreductase (MNXR55660_i), EC 1.17.1.2
   H2O + NAD(+) + Isopentenyl diphosphate ⇌ H(+) + NADH(2-) + 1-hydroxy-2-methyl-2-(E)-butenyl 4-diphosphate  (intracellular)
   Genes: CTO_0937
   KEGG R08209

9. ATP:4-(Cytidine 5'-diphospho)-2-C-methyl-D-erythritol 2-phosphotransferase (MNXR1102_i), EC 2.7.1.148
   H(+) + 4-CDP-2-C-methyl-D-erythritol 2-phosphate + ADP ⇌ 4-CDP-2-C-methyl-D-erythritol(2-) + ATP  (intracellular)
   Genes: CTO_0876 or MetaCyc_GJU4_855_MONOMER
   KEGG R05634

10. 2-Phospho-4-(cytidine 5'-diphospho)-2-C-methyl-D-erythritol CMP-lyase (cyclizing) (MNXR3474_i), EC 4.6.1.12
   4-CDP-2-C-methyl-D-erythritol 2-phosphate ⇌ 2-C-methyl-D-erythritol 2,4-cyclic diphosphate(2-) + CMP  (intracellular)
   Genes: CTO_0474 or MetaCyc_GJU4_460_MONOMER
   KEGG R05637

11. Isopentenyl-diphosphate delta3-delta2-isomerase (MNXR55657_i), EC 5.3.3.2
   Dimethylallyl diphosphate ⇌ Isopentenyl diphosphate  (intracellular)
   KEGG R01123

12. GPPSYN-RXN (MNXR55238_i), EC 2.5.1.1, 2.5.1.10, 2.5.1.29
   Dimethylallyl diphosphate + Isopentenyl diphosphate ⇌ Geranyl diphosphate + diphosphate(3-)  (intracellular)
   Genes: CTO_0681 or MetaCyc_GJU4_661_MONOMER
   KEGG R01658

13. Geranyl-diphosphate:isopentenyl-diphosphate geranyltrans-transferase (MNXR55607_i), EC 2.5.1.1, 2.5.1.10, 2.5.1.29
   Geranyl diphosphate + Isopentenyl diphosphate ⇌ diphosphate(3-) + Farnesyl diphosphate  (intracellular)
   Genes: CTO_0681
   KEGG R02003

14. (2E,6E)-farnesyl-diphosphate:isopentenyl-diphosphate cistransferase (adding 8 isopentenyl units) (MNXR55990_i), EC 2.5.1.31
   Farnesyl diphosphate + 8 Isopentenyl diphosphate ⇌ 8 diphosphate(3-) + Undecaprenyl diphosphate  (intracellular)
   Genes: CTO_0492 or MetaCyc_GJU4_477_MONOMER
   KEGG R06447

15. trans,trans-Farnesyl-diphosphate:isopentenyl-diphosphate farnesyltranstransferase (MNXR55435_i), EC 2.5.1.29
   Farnesyl diphosphate + Isopentenyl diphosphate ⇌ diphosphate(3-) + Geranylgeranyl diphosphate  (intracellular)
   Genes: CTO_0681
   KEGG R02061